One subsystem of bigg_iLJ478-sbml3 (dengxiao01/model_contorl), a genome-scale metabolic model of Thermotoga maritima MSB8: 5 reactions and 6 genes.
The model file names no subsystems; reactions are grouped by the subsystem or pathway that their identifiers have in BiGG, VMH, KEGG or MetaCyc, so a group may be only a fragment of its pathway.

1. mnxr153023c3, EC 6.3.5.6
   L-glutamine + ATP + L-Aspartyl-tRNA(Asn) + H2O -> ADP + L-glutamate + L-Asparaginyl-tRNA(Asn) + phosphate  (cytoplasm)
   Genes: gatA;TM_1272 and gatB;TM_1273 and gatC;TM_0252

2. mnxr95693c3, EC 2.6.1.21, 5.1.1.1
   D-alanine <-> L-alanine  (cytoplasm)

3. mnxr152940c3, EC 6.1.1.7
   L-alanine + ATP + a tRNAAla -> diphosphate + AMP + L-Alanyl-tRNA(Ala)  (cytoplasm)
   Genes: alaS;TM_1396

4. mnxr96100c3, EC 2.6.1.12
   L-alanine + oxaloacetate <-> L-aspartate + pyruvate  (cytoplasm)
   Genes: TM_1400;THEMA_07315;Tmari_1407

5. mnxr96099c3, EC 3.5.1.38, 4.3.1.1
   L-aspartate <-> NH4(+) + fumarate  (cytoplasm)
   Genes: TM_0444

Subsystem: Alanine and Aspartate Metabolism